MEint10152_SEED_model (celawson87/reverseEcology): Pyrimidine metabolism
Organism: an organism or community that the file does not name
26 reactions and 22 genes.
The model file names no subsystems; reactions are grouped by the subsystem or pathway that their identifiers have in BiGG, VMH, KEGG or MetaCyc, so a group may be only a fragment of its pathway.

- ATP + UDP ⇌ UTP + ADP in the cytosol_0. ATP:nucleoside-diphosphate phosphatransferase (EC 2.7.4.6), encoded by MEint10152_CDS_1001.
- ATP + NH3 + UTP ⇌ 2 H+ + Phosphate + ADP + CTP in the cytosol_0. UTP:ammonia ligase(ADP-forming) (EC 6.3.4.2), encoded by MEint10152_CDS_1083.
- ATP + CDP ⇌ ADP + CTP in the cytosol_0. ATP:nucleoside-diphosphate phosphatransferase (EC 2.7.4.6), encoded by MEint10152_CDS_1001.
- ATP + H2O + UTP + L-Glutamine → 2 H+ + Phosphate + L-Glutamate + ADP + CTP in the cytosol_0. UTP:ammonia ligase(ADP-forming) (EC 6.3.4.2), encoded by MEint10152_CDS_1083.
- H2O + UppppU → UMP + UTP in the cytosol_0. P1,P4-Bis(5'-nucleosyl)-tetraphosphate nucleotidohydrolase (EC 3.6.1.17), encoded by MEint10152_CDS_1131.
- Cytidine + H+ + H2O → Uridine + NH3 in the cytosol_0. Cytidine aminohydrolase (EC 3.5.4.5), encoded by MEint10152_CDS_380.
- Uridine + H+ + Phosphate ⇌ Ribose 1-phosphate + Uracil in the cytosol_0. Uridine:orthophosphate ribosyltransferase (EC 2.4.2.2), encoded by MEint10152_CDS_383.
- Uracil + PRPP → UMP + PPi in the cytosol_0. UMP:pyrophosphate phosphoribosyltransferase (EC 2.4.2.9), encoded by MEint10152_CDS_2021 and MEint10152_CDS_2021.
- Uracil + ribose-5-phosphate → H2O + Pseudouridine 5'-phosphate in the cytosol_0. Uracil hydro-lyase (adding D-ribose 5-phosphate) (EC 4.2.1.70), encoded by (MEint10152_CDS_1685 and MEint10152_CDS_1528) or unknown genes and MEint10152_CDS_1301 and unknown gene and MEint10152_CDS_1076).
- ATP + dCMP ⇌ dCDP + ADP in the cytosol_0. ATP:CMP phosphotransferase (EC 2.7.4.14), encoded by MEint10152_CDS_1075.
- ATP + dCDP ⇌ dCTP + ADP in the cytosol_0. ATP:nucleoside-diphosphate phosphatransferase (EC 2.7.4.6), encoded by MEint10152_CDS_1001.
- S-Dihydroorotate + O2 → Orotate + H2O2 in the cytosol_0. (S)-Dihydroorotate:oxygen oxidoreductase (EC 1.3.99.11), encoded by MEint10152_CDS_1816.
- Orotate + PRPP → PPi + Orotidylic acid in the cytosol_0. Orotidine-5'-phosphate:pyrophosphate phosphoribosyltransferase (EC 2.4.2.10), encoded by MEint10152_CDS_1258.
- H+ + Orotidylic acid → UMP + CO2 in the cytosol_0. Orotidine-5'-phosphate carboxy-lyase (EC 4.1.1.23), encoded by MEint10152_CDS_424.
- ATP + CMP ⇌ CDP + ADP in the cytosol_0. ATP:CMP phosphotransferase (EC 2.7.4.14), encoded by MEint10152_CDS_1075.
- CDP + trdrd → trdox + H2O + dCDP in the cytosol_0. 2'-Deoxycytidine diphosphate:oxidized-thioredoxin 2'-oxidoreductase (EC 1.17.4.1), encoded by MEint10152_CDS_1517 and MEint10152_CDS_1516 and MEint10152_CDS_1536.
- dUMP + 5-10-Methylenetetrahydrofolate → Dihydrofolate + dTMP in the cytosol_0. 5,10-Methylenetetrahydrofolate:dUMP C-methyltransferase (EC 2.1.1.45), encoded by MEint10152_CDS_1367.
- ATP + dTMP ⇌ dTDP + ADP in the cytosol_0. ATP:dTMP phosphotransferase (EC 2.7.4.9), encoded by MEint10152_CDS_281.
- ATP + dTDP ⇌ TTP + ADP in the cytosol_0. ATP:nucleoside-diphosphate phosphatransferase (EC 2.7.4.6), encoded by MEint10152_CDS_1001.
- H2O + S-Dihydroorotate ⇌ H+ + N-Carbamoyl-L-aspartate in the cytosol_0. (S)-Dihydroorotate amidohydrolase (EC 3.5.2.3), encoded by MEint10152_CDS_2023.
- H+ + H2O + Deoxycytidine → Deoxyuridine + NH3 in the cytosol_0. Deoxycytidine aminohydrolase (EC 3.5.4.5), encoded by MEint10152_CDS_380.
- 2 ATP + H2O + L-Glutamine + H2CO3 → H+ + Phosphate + Carbamoylphosphate + L-Glutamate + 2 ADP in the cytosol_0. Carbon-dioxide:L-glutamine amido-ligase (ADP-forming, (EC 6.3.5.5), encoded by unknown gene and MEint10152_CDS_425.
- L-Aspartate + Carbamoylphosphate → 2 H+ + Phosphate + N-Carbamoyl-L-aspartate in the cytosol_0. Carbamoyl-phosphate:L-aspartate carbamoyltransferase (EC 2.1.3.2), encoded by MEint10152_CDS_2022.
- UDP + trdrd → trdox + H2O + dUDP in the cytosol_0. 2'-Deoxyuridine 5'-diphosphate:oxidized-thioredoxin (EC 1.17.4.1), encoded by MEint10152_CDS_1517 and MEint10152_CDS_1516 and MEint10152_CDS_1536.
- ATP + dUDP ⇌ dUTP + ADP in the cytosol_0. ATP:nucleoside-diphosphate phosphatransferase (EC 2.7.4.6), encoded by MEint10152_CDS_1001.
- Cytidine + ITP ⇌ IDP + CMP in the cytosol_0. ITP:cytidine 5'-phosphotransferase (EC 2.7.1.48), encoded by MEint10152_CDS_1075.

Genes: MEint10152_CDS_1001, MEint10152_CDS_2022, MEint10152_CDS_424, MEint10152_CDS_1131, MEint10152_CDS_380, MEint10152_CDS_1075, MEint10152_CDS_1083, MEint10152_CDS_2021, MEint10152_CDS_1685, MEint10152_CDS_1528, MEint10152_CDS_1301, MEint10152_CDS_1076, MEint10152_CDS_1816, MEint10152_CDS_281, MEint10152_CDS_1367, MEint10152_CDS_2023, MEint10152_CDS_1517, MEint10152_CDS_1516, MEint10152_CDS_1536, MEint10152_CDS_425, MEint10152_CDS_383, MEint10152_CDS_1258